One subsystem of filtered-Reactions.tbl (DriesClose/Validation-PaRMMoSaHN), a genome-scale metabolic model of an organism or community that the file does not name: 3 reactions and 7 genes.

reaction | equation | compartment | EC | gene rule | PMID
Glycolate:NAD+ oxidoreductase | NAD + Glycolate → H+ + Glyoxalate + NADH | cytosol | 1.1.1.29 | EGBHEG_01005 or EGBHEG_05940 or EGBHEG_12360 or EGBHEG_17880 | -
D-Glycerate:NAD+ 2-oxidoreductase | NAD + Glycerate ⇌ H+ + NADH + Hydroxypyruvate | cytosol | 1.1.1.29 | EGBHEG_01005 or EGBHEG_05940 or EGBHEG_12360 or EGBHEG_17880 | -
L-Arabinonate hydro-lyase | L-Arabinonate → H2O + 2-Dehydro-3-deoxy-L-pentonate | cytosol | 4.2.1.25 | EGBHEG_10775 or EGBHEG_10935 or EGBHEG_21435 | -

Genes: EGBHEG_01005, EGBHEG_05940, EGBHEG_12360, EGBHEG_17880, EGBHEG_10775, EGBHEG_10935, EGBHEG_21435

Subsystem: L-arabinose degradation IV